One subsystem of SRR22360834_bin.7 (ParkinsonLab/Chicken_microbiome), a genome-scale metabolic model of an organism or community that the file does not name: 8 reactions and 2 genes.

1. Octanoyl-[acyl-carrier protein]:malonyl-[acyl-carrier-protein] C-acyltransferase (decarboxylating), EC 2.3.1.180
   H+ + Octanoyl-ACP + Malonyl-acyl-carrierprotein- -> CO2 + 3-oxodecanoyl-acp + ACP  (cytosol)
   Genes: k141_59022_3633_2719
   KEGG R04960; MetaNetX MNXR109251

2. Tetradecanoyl-[acyl-carrier protein]:malonyl-[acyl-carrier-protein] C-acyltransferase (decarboxylating), EC 2.3.1.180
   H+ + Malonyl-acyl-carrierprotein- + Myristoyl-ACP -> CO2 + ACP + 3-oxohexadecanoyl-acp  (cytosol)
   Genes: k141_59022_3633_2719
   KEGG R04968; MetaNetX MNXR109257

3. dodecanoyl-[acyl-carrier-protein]:malonyl-[acyl-carrier-protein] C-acyltransferase (decarboxylating), EC 2.3.1.180
   H+ + Malonyl-acyl-carrierprotein- + Dodecanoyl-ACP -> CO2 + ACP + 3-oxotetradecanoyl-acp  (cytosol)
   Genes: k141_59022_3633_2719
   KEGG R04726; MetaNetX MNXR109082

4. butyryl-[acyl-carrier protein]:malonyl-[acyl-carrier-protein] C-acyltransferase (decarboxylating), EC 2.3.1.180
   H+ + Malonyl-acyl-carrierprotein- + Butyryl-ACP -> CO2 + ACP + 3-Oxohexanoyl-[acp]  (cytosol)
   Genes: k141_59022_3633_2719
   KEGG R04952; MetaNetX MNXR109245

5. Acyl-[acyl-carrier-protein]:malonyl-[acyl-carrier-protein] C-acyltransferase (decarboxylating), EC 2.3.1.180
   H+ + Malonyl-acyl-carrierprotein- + Acetyl-ACP -> CO2 + ACP + Acetoacetyl-ACP  (cytosol)
   Genes: k141_59022_3633_2719
   KEGG R04355; MetaNetX MNXR100912

6. Decanoyl-[acyl-carrier protein]:malonyl-[acyl-carrier-protein] C-acyltransferase (decarboxylating), EC 2.3.1.180
   H+ + Malonyl-acyl-carrierprotein- + Decanoyl-ACP -> CO2 + ACP + 3-oxododecanoyl-acp  (cytosol)
   Genes: k141_59022_3633_2719
   KEGG R04963; MetaNetX MNXR109254

7. hexanoyl-[acyl-carrier protein]:malonyl-[acyl-carrier-protein] C-acyltransferase (decarboxylating), EC 2.3.1.180
   H+ + Malonyl-acyl-carrierprotein- + Hexanoyl-ACP -> CO2 + ACP + 3-oxooctanoyl-acp  (cytosol)
   Genes: k141_59022_3633_2719
   KEGG R04957; MetaNetX MNXR109248

8. Dodecanoyl-[acyl-carrier-protein] hydrolase, EC 3.1.2.21
   H2O + Dodecanoyl-ACP -> H+ + ACP + ddca  (cytosol)
   Genes: k141_57195_1288_3027
   KEGG R04014; MetaNetX MNXR108591

Subsystem: stearate biosynthesis IV